N-glycan degradation in Salmonella enterica subsp enterica serovar Agona str 56 O 08
Subsystem of AGORA2 Salmonella enterica subsp enterica serovar Agona str 56 O 08, a genome-scale metabolic model of Salmonella enterica subsp enterica serovar Agona str 56 O 08, version 2.01. It holds 8 reactions and 9 genes.

reaction | equation | compartment | EC | gene rule | PMID
alpha-L-fucoside fucohydrolase | alpha-L-Fucoside + H2O ⇌ L-fucose + alcohol | cytosol | - | WP_000024783.1 | -
CMP-N-acetylneuraminate:alpha-N-acetylneuraminyl-2,3-beta-D-galactoside alpha-2,8-N-acetylneuraminyltransferase | CMP-N-acetyl-beta-neuraminate(2-) + alpha-N-acetylneuraminosyl-(2->3)-beta-D-galactosyl-(1->4)-beta-D-glucosylceramide(1-) ⇌ CMP + GD3 + H+ | cytosol | - | SA56_RS08500 or WP_000348074.1 | -
CMP-N-acetylneuraminate:alpha-N-acetylneuraminyl-2,3-beta-D-galactoside alpha-2,8-N-acetylneuraminyltransferase | alpha-N-Acetylneuraminyl-2,3-beta-D-galactosyl-R + CMP-N-acetyl-beta-neuraminate(2-) ⇌ alpha-N-Acetylneuraminyl-2,8-alpha-N-acetylneuraminyl-2,3-beta-D- galactosyl-R + CMP + H+ | cytosol | - | WP_000348074.1 or SA56_RS08500 | -
Acylneuraminyl hydrolase | N-acetylneuraminate + GT1b ⇌ GQ1 + H2O | cytosol | - | WP_000871527.1 or SA56_RS24180 | -
Acylneuraminyl hydrolase | N-acetylneuraminate + D-galactosyl-N-acylsphingosine + H+ ⇌ N-Acetylneuraminyl-Galactosylceramide + H2O | cytosol | - | SA56_RS24180 or WP_000871527.1 | -
beta-L-galactose-1-phosphate phosphohydrolase | D-galactopyranose 1-phosphate + H2O ⇌ L-Galactose + phosphate | cytosol | - | WP_000830109.1 | -
Dolichyl-beta-D-mannosyl-phosphate dolichylphosphohydrolase | Dolichyl phosphate D-mannose, human liver homolog + 10 H2O ⇌ dolichyl phosphate(2-) + 10 H+ + 10 D-Mannose | cytosol | - | WP_000595626.1 | -
UDP-alpha-D-galactose:D-galactosyl-(1->4)-beta-D-glucosyl-R 3-beta-galactosyltransferase | D-Galactosyl-1,4-beta-D-glucosyl-R + UDP-D-galactose(2-) ⇌ D-Galactosyl-1,3-beta-D-galactosyl-1,4-beta-D-glucosyl-R + H+ + UDP | cytosol | - | WP_000741214.1 or SA56_RS26375 | -

Genes: WP_000024783.1, SA56_RS08500, WP_000348074.1, WP_000871527.1, SA56_RS24180, WP_000830109.1, WP_000595626.1, WP_000741214.1, SA56_RS26375